Pathway: Degradation of aromatic compounds - Bifidobacterium animalis subsp. lactis Bi-07
KEGG pathway bls01220
Organism: Bifidobacterium animalis subsp. lactis Bi-07 (Prokaryotes > Bacteria > Actinomycetota > Bifidobacterium)
The steps and any description are KEGG's general ones. This genome's genes are matched to them by orthology.
Class: Pathway map

Microorganisms are known to be capable of degrading diverse chemical substances including man-made chemicals in the environment that are mostly aromatic compounds. This diagram illustrates combination patterns of reaction modules for biodegradation of aromatic compounds, consisting of three main types of ring dihydroxylation modules, followed by meta- or ortho-cleavage modules, together with an optional preprocessing module for converting methyl group to carboxyl group on the aromatic ring.

Reactions:
Acetaldehyde => Acetyl-CoA. Acetaldehyde + CoA + NAD+ <=> Acetyl-CoA + NADH + H+ (R00228, EC 1.2.1.10). Catalysed by acetaldehyde dehydrogenase / alcohol dehydrogenase: W91_0394.
2-Carboxy-2,5-dihydro-5-oxofuran-2-acetate => 2-Oxo-2,3-dihydrofuran-5-acetate. 2-Carboxy-2,5-dihydro-5-oxofuran-2-acetate <=> 2-Oxo-2,3-dihydrofuran-5-acetate + CO2 (R03470, EC 4.1.1.44). Catalysed by 4-carboxymuconolactone decarboxylase: W91_0113, W91_0885.
1-Hydroxymethylnaphthalene => 1-Naphthaldehyde. 1-Hydroxymethylnaphthalene + NAD+ <=> 1-Naphthaldehyde + NADH + H+ (R06917, EC 1.1.1.1). Catalysed by acetaldehyde dehydrogenase / alcohol dehydrogenase: W91_0394.
(2-Naphthyl)methanol => 2-Naphthaldehyde. (2-Naphthyl)methanol + NAD+ <=> 2-Naphthaldehyde + NADH + H+ (R06927, EC 1.1.1.1). Catalysed by acetaldehyde dehydrogenase / alcohol dehydrogenase: W91_0394.
